Path2Models BMID000000142078: One carbon pool by folate
Organism: Dehalococcoides mccartyi BTF08
13 reactions and 8 genes.
The model assigns no subsystems; reactions are grouped by the KEGG pathway of their KEGG reaction, so a group may be only a fragment of its pathway. Arrows are two-way because the pipeline did not curate directions.

1. 5,10-methylenetetrahydrofolate,NADPH:dUMP C-methyltransferase (MNXR16754_i), EC 2.1.1.148
   H(+) + (6R)-5,10-methylenetetrahydrofolate + dUMP + NADPH ⇌ dTMP + NADP(+) + (6S)-5,6,7,8-tetrahydrofolate  (intracellular)
   Genes: btf_1357

2. 5,10-Methylenetetrahydrofolate:dUMP C-methyltransferase (MNXR5095_i), EC 2.1.1.45
   (6R)-5,10-methylenetetrahydrofolate + dUMP ⇌ dTMP + dihydrofolate(2-)  (intracellular)
   Genes: btf_740

3. 5,10-methylenetetrahydrofolate:NADP+ oxidoreductase (MNXR3642_i), EC 1.5.1.5
   (6R)-5,10-methylenetetrahydrofolate + NADP(+) ⇌ (6R)-5,10-methenyltetrahydrofolate + NADPH  (intracellular)
   Genes: btf_624

4. 5,10-Methenyltetrahydrofolate 5-hydrolase (decyclizing) (MNXR3641_i), EC 3.5.4.9, 6.3.4.3
   H2O + (6R)-5,10-methenyltetrahydrofolate ⇌ H(+) + 10-formyltetrahydrofolate(2-)  (intracellular)
   Genes: btf_624

5. 10-Formyltetrahydrofolate:5'-phosphoribosyl-5-amino-4-imidazolecarboxamide formyltransferase (MNXR588_i), EC 2.1.2.3
   10-formyltetrahydrofolate(2-) + 5-amino-1-(5-phospho-D-ribosyl)imidazole-4-carboxamide(2-) ⇌ 5-formamido-1-(5-phospho-D-ribosyl)imidazole-4-carboxamide(2-) + (6S)-5,6,7,8-tetrahydrofolate  (intracellular)
   Genes: btf_1295 or btf_627

6. 5,10-Methylenetetrahydrofolate:glycine hydroxymethyltransferase (MNXR2619_i), EC 2.1.2.1
   (6R)-5,10-methylenetetrahydrofolate + H2O + glycine ⇌ L-serine + (6S)-5,6,7,8-tetrahydrofolate  (intracellular)
   Genes: btf_402

7. 10-Formyltetrahydrofolate amidohydrolase (MNXR2317_i), EC 3.5.1.10
   H2O + 10-formyltetrahydrofolate(2-) ⇌ H(+) + formate + (6S)-5,6,7,8-tetrahydrofolate  (intracellular)
   Genes: btf_1119

8. Formate:tetrahydrofolate ligase (ADP-forming) (MNXR2319_i), EC 3.5.4.9, 6.3.4.3
   ATP + formate + (6S)-5,6,7,8-tetrahydrofolate ⇌ 10-formyltetrahydrofolate(2-) + ADP + phosphate  (intracellular)
   Genes: btf_627 or btf_1295

9. 10-Formyltetrahydrofolate:L-methionyl-tRNA N-formyltransferase (MNXR55425_i), EC 2.1.2.9
   (6S)-5,6,7,8-tetrahydrofolate + N-formylmethionyl-tRNA(fMet) ⇌ 10-formyltetrahydrofolate(2-) + Met-tRNA(Met)  (intracellular)
   Genes: btf_1582

10. 10-Formyltetrahydrofolate:5'-phosphoribosylglycinamide formyltransferase (MNXR2551_i), EC 2.1.2.2
   H(+) + N(2)-formyl-N(1)-(5-phospho-D-ribosyl)glycinamide(2-) + (6S)-5,6,7,8-tetrahydrofolate ⇌ 10-formyltetrahydrofolate(2-) + N(1)-(5-phospho-D-ribosyl)glycinamide(1-)  (intracellular)
   Genes: btf_1295 or btf_627

11. 5,10-Methylenetetrahydrofolate:D-alanine 2-hydroxymethyltransferase (MNXR14750_i), EC 2.1.2.7
   D-alanine zwitterion + (6R)-5,10-methylenetetrahydrofolate + H2O ⇌ 2-methylserine zwitterion + (6S)-5,6,7,8-tetrahydrofolate  (intracellular)
   Genes: btf_402

12. S-aminomethyldihydrolipoylprotein:(6S)-tetrahydrofolate aminomethyltransferase (ammonia-forming) (MNXR55550_i), EC 2.1.2.10
   NH4(+) + dihydrolipoylprotein + (6R)-5,10-methylenetetrahydrofolate ⇌ (6S)-5,6,7,8-tetrahydrofolate + S(8)-aminomethyldihydrolipoylprotein  (intracellular)
   Genes: btf_402

13. 5,10-methylenetetrahydrofolate:NAD+ oxidoreductase (MNXR3643_i), EC 1.5.1.15, 1.5.1.5
   (6R)-5,10-methylenetetrahydrofolate + NAD(+) ⇌ NADH(2-) + (6R)-5,10-methenyltetrahydrofolate  (intracellular)
   Genes: btf_624

Genes: btf_1295, btf_627, btf_1357, btf_740, btf_402, btf_1119, btf_624, btf_1582